# Cardiolipin Biosynthesis CL(16:0/16:0/18:1(9Z)/22:1(9Z)) (SMP0011599, PW012457)

Organism: Saccharomyces cerevisiae
Category: Metabolic

## Summary
The biosynthesis of cardiolipin (CL) begins in the endoplasmic reticulum. Glycerone phosphate interacts with an NADPH resulting in the release of NADP and glycerol 3-phosphate. Glycerol 3-phosphate reacts with glycerol-3-phosphate O-acyltransferase resulting in the release of 1-acyl-sn-glycerol 3-phosphate (lysophosphatidic acid or LysoPA). The resulting compound reacts with an acyl-CoA via lysophosphatidate acyltransferase, resulting in the release of a phosphatidic acid (PA or 1,2-diacyl-sn-glycerol 3-phosphate). Phosphatidic acid is transported to the mitochondrial outer membrane. Once in, it gets transported into the mitochondrial inner membrane. The phosphatidic acid reacts with cytidine triphosphate through a phosphatidate cytidyltransferase resulting in the release of a CDP-diacylglycerol (CDP-DG). The resulting compound reacts with a glycerol 3-phosphate through a CDP-diacylglycerol-glycerol-3-phosphate 3-phosphatidyltransferase resulting in the release of cytidine monophosphate and phosphatidylglycerophosphate (PGP). PGP reacts with phosphatidylglycerophosphatase GEP4 resulting in the release of phosphatidylglycerol (PG). PG reacts with a CDP-DG through a cardiolipin synthase resulting in the release of CL and cytidine monophosphate. Cardiolipin remodelling begins with the removal of an acyl chain to form 1-monolysocardiolipin (1-MLCL) via the lipase Cld1p. This is followed by the enzyme Taz1p transferring an acyl chain from a phospholipid (e.g. phosphatidylcholine) to reform cardiolipin.

## Steps
1. Hydrogen Ion + Glycerone phosphate + NADPH => NADP + Glycerol 3-phosphate
2. (2E)-Hexadecenoyl-CoA + Glycerol 3-phosphate => Coenzyme A + 1-palmitoylglycerol 3-phosphate; enzyme: Glycerol-3-phosphate O-acyltransferase (GPT2, SCT1)
3. Palmityl-CoA + 1-palmitoylglycerol 3-phosphate => Coenzyme A + PA(16:0/16:0); enzyme: oleoyl-CoA: lysophosphatidate acyltransferase (LOA1, ALE1, TGL4, SLC1, TGL5)
4. Transport: PA(16:0/16:0) [Mitochondrial Outer Membrane] => PA(16:0/16:0) [Inner Membrane]; transporter: Ups1/Mdm35p heterodimer (UPS1, MDM35)
5. Transport: PA(16:0/16:0) [Endoplasmic Reticulum] => PA(16:0/16:0) [Mitochondrial Outer Membrane]; transporter: ERMES COMPLEX (MMM1, MDM12, MDM10, MDM34)
6. Cytidine triphosphate + Hydrogen Ion + PA(16:0/16:0) => Pyrophosphate + CDP-DG(16:0/16:0); enzyme: Phosphatidate cytidylyltransferase (CDS1, TAM41); EC 2.7.7.41
7. Glycerol 3-phosphate + CDP-DG(16:0/16:0) => Cytidine monophosphate + PGP(16:0/16:0) + Hydrogen Ion; enzyme: CDP-diacylglycerol--glycerol-3-phosphate 3-phosphatidyltransferase (PGS1); EC 2.7.8.5
8. Water + PGP(16:0/16:0) => PG(16:0/16:0) + Phosphate; enzyme: Phosphatidylglycerophosphatase GEP4, mitochondrial (GEP4); EC 3.1.3.27
9. CDP-DG(18:1(9Z)/22:1(9Z)) + PG(16:0/16:0) => Cytidine monophosphate + CL(16:0/16:0/18:1(9Z)/22:1(9Z)) + Hydrogen Ion; enzyme: Cardiolipin synthase (CMP-forming) (CRD1); EC 2.7.8.41
10. CL(16:0/16:0/18:1(9Z)/22:1(9Z)) => CL(16:0/16:0/18:1(9Z)/22:1(9Z)) (the change is not specified)
11. CL(16:0/16:0/18:1(9Z)/22:1(9Z)) => 1-MLCL(0:0/16:0/16:0/16:0); enzyme: lipase Cldp1 (CENPK1137D_3078)
12. 1-MLCL(0:0/16:0/16:0/16:0) => 2-MLCL(16:0/16:0/16:0/0:0)
13. 2-MLCL(16:0/16:0/16:0/0:0) => 2-MLCL(16:0/16:0/16:0/0:0) (the change is not specified)
14. 2-MLCL(16:0/16:0/16:0/0:0) => CL(16:0/16:0/18:1(9Z)/22:1(9Z)); enzyme: transacylase Taz1p (CENPK1137D_1833)

## Proteins
Glycerol-3-phosphate O-acyltransferase 2 (GPT2, P36148); Glycerol-3-phosphate O-acyltransferase 1 (SCT1, P32784); acyl-CoA:lyso-phospholipid acyltransferase (ALE1, Q08548); Probable 1-acyl-sn-glycerol-3-phosphate acyltransferase (SLC1, P33333); Lipase 4 (TGL4, P36165); Lysophosphatidic acid:oleoyl-CoA acyltransferase 1 (LOA1, Q06508); Lipase 5 (TGL5, Q12043); CDP-diacylglycerol--glycerol-3-phosphate 3-phosphatidyltransferase (PGS1, P25578); Phosphatidate cytidylyltransferase, mitochondrial (TAM41, P53230); Phosphatidylglycerophosphatase GEP4, mitochondrial (GEP4, P38812); Protein UPS1, mitochondrial (UPS1, Q05776); Mitochondrial distribution and morphology protein 34 (MDM34, P53083); Phosphatidate cytidylyltransferase (CDS1, P38221); Mitochondrial distribution and morphology protein 35 (MDM35, O60200); Maintenance of mitochondrial morphology protein 1 (MMM1, P41800); Mitochondrial distribution and morphology protein 10 (MDM10, P18409); Mitochondrial distribution and morphology protein 12 (MDM12, Q92328); Cardiolipin synthase (CMP-forming) (CRD1, Q07560); lipase Cldp1 (CENPK1137D_3078, N1P9W4); transacylase Taz1p (CENPK1137D_1833, N1NWI7)

## Metabolites
(2E)-Hexadecenoyl-CoA; 1-MLCL(0:0/16:0/16:0/16:0); 1-palmitoylglycerol 3-phosphate; 2-MLCL(16:0/16:0/16:0/0:0); CDP-DG(16:0/16:0); CDP-DG(18:1(9Z)/22:1(9Z)); CL(16:0/16:0/18:1(9Z)/22:1(9Z)); Coenzyme A; Cytidine monophosphate; Cytidine triphosphate; Glycerol 3-phosphate; Glycerone phosphate; Hydrogen Ion; NADP; NADPH; PA(16:0/16:0); PG(16:0/16:0); PGP(16:0/16:0); Palmityl-CoA; Phosphate; Pyrophosphate; Water